Pathway: Fluorobenzoate degradation - Ectopseudomonas mendocina NK-01
KEGG pathway pmk00364
Organism: Ectopseudomonas mendocina NK-01 (Prokaryotes > Bacteria > other Gammaproteobacteria > Ectopseudomonas)
Projected from a reference pathway through KEGG orthologs, so not all of it need apply to this organism.
Class: Metabolism > Xenobiotics biodegradation and metabolism

Reactions
2-Fluorobenzoate => 2-Fluorocyclohexadiene-cis,cis-1,2-diol-1-carboxylate. 2-Fluorobenzoate + NADH + H+ + Oxygen <=> 2-Fluorocyclohexadiene-cis,cis-1,2-diol-1-carboxylate + NAD+ (R08100, EC 1.14.12.10). Catalysed by benzoate/toluate 1,2-dioxygenase subunit alpha: MDS_4170; benzoate/toluate 1,2-dioxygenase subunit beta: MDS_4169; benzoate/toluate 1,2-dioxygenase reductase component: MDS_4168.
2-Fluorobenzoate => 6-Fluorocyclohexadiene-cis,cis-1,2-diol-1-carboxylate. 2-Fluorobenzoate + NADH + H+ + Oxygen <=> 6-Fluorocyclohexadiene-cis,cis-1,2-diol-1-carboxylate + NAD+ (R08101, EC 1.14.12.10). Catalysed by benzoate/toluate 1,2-dioxygenase subunit alpha: MDS_4170; benzoate/toluate 1,2-dioxygenase subunit beta: MDS_4169; benzoate/toluate 1,2-dioxygenase reductase component: MDS_4168.
3-Fluorocatechol => 2-Fluoro-cis,cis-muconate. 3-Fluorocatechol + Oxygen <=> 2-Fluoro-cis,cis-muconate (R08114, EC 1.13.11.1). Catalysed by catechol 1,2-dioxygenase: MDS_4186.
4-Fluorocatechol => 3-Fluoro-cis,cis-muconate. 4-Fluorocatechol + Oxygen <=> 3-Fluoro-cis,cis-muconate (R08115, EC 1.13.11.1). Catalysed by catechol 1,2-dioxygenase: MDS_4186.
3-Fluoro-cis,cis-muconate <=> 4-Fluoromuconolactone (R08116, EC 5.5.1.1). Catalysed by muconate cycloisomerase: MDS_4188.
3-Fluorobenzoate => 3-Fluorocyclohexadiene-cis,cis-1,2-diol-1-carboxylate. 3-Fluorobenzoate + NADH + Oxygen + H+ <=> 3-Fluorocyclohexadiene-cis,cis-1,2-diol-1-carboxylate + NAD+ (R08108, EC 1.14.12.10). Catalysed by benzoate/toluate 1,2-dioxygenase subunit alpha: MDS_4170; benzoate/toluate 1,2-dioxygenase subunit beta: MDS_4169; benzoate/toluate 1,2-dioxygenase reductase component: MDS_4168.
3-Fluorocyclohexadiene-cis,cis-1,2-diol-1-carboxylate => 3-Fluorocatechol. 3-Fluorocyclohexadiene-cis,cis-1,2-diol-1-carboxylate + NAD+ <=> 3-Fluorocatechol + NADH + CO2 + H+ (R08111, EC 1.3.1.25). Catalysed by dihydroxycyclohexadiene carboxylate dehydrogenase: MDS_4167.
3-Fluorobenzoate => 5-Fluorocyclohexadiene-cis,cis-1,2-diol-1-carboxylate. 3-Fluorobenzoate + NADH + H+ + Oxygen <=> 5-Fluorocyclohexadiene-cis,cis-1,2-diol-1-carboxylate + NAD+ (R08109, EC 1.14.12.10). Catalysed by benzoate/toluate 1,2-dioxygenase subunit alpha: MDS_4170; benzoate/toluate 1,2-dioxygenase subunit beta: MDS_4169; benzoate/toluate 1,2-dioxygenase reductase component: MDS_4168.
5-Fluorocyclohexadiene-cis,cis-1,2-diol-1-carboxylate => 4-Fluorocatechol. 5-Fluorocyclohexadiene-cis,cis-1,2-diol-1-carboxylate + NAD+ <=> 4-Fluorocatechol + NADH + CO2 + H+ (R08112, EC 1.3.1.25). Catalysed by dihydroxycyclohexadiene carboxylate dehydrogenase: MDS_4167.
4-Fluorobenzoate => 4-Fluorocyclohexadiene-cis,cis-1,2-diol-1-carboxylate. 4-Fluorobenzoate + NADH + H+ + Oxygen <=> 4-Fluorocyclohexadiene-cis,cis-1,2-diol-1-carboxylate + NAD+ (R08110, EC 1.14.12.10). Catalysed by benzoate/toluate 1,2-dioxygenase subunit alpha: MDS_4170; benzoate/toluate 1,2-dioxygenase subunit beta: MDS_4169; benzoate/toluate 1,2-dioxygenase reductase component: MDS_4168.
4-Fluorocyclohexadiene-cis,cis-1,2-diol-1-carboxylate => 4-Fluorocatechol. 4-Fluorocyclohexadiene-cis,cis-1,2-diol-1-carboxylate + NAD+ <=> 4-Fluorocatechol + NADH + CO2 + H+ (R08113, EC 1.3.1.25). Catalysed by dihydroxycyclohexadiene carboxylate dehydrogenase: MDS_4167.
